Fatty acid metabolism - Candidatus Azobacteroides pseudotrichonymphae
KEGG pathway aps01212
Organism: Candidatus Azobacteroides pseudotrichonymphae (Prokaryotes > Bacteria > Bacteroidota > Azobacteroides)
Genes are placed on KEGG's reference pathway by orthology. The organism may not use every step.
Class: Pathway map

[Fatty acid biosynthesis, initiation (module M00082, partly present)]
1) Acetyl-CoA => Malonyl-CoA. Reaction R00742. No gene is listed for this step.
2) Malonyl-CoA => Malonyl-[acyl-carrier protein]. Malonyl-CoA + Acyl-carrier protein <=> CoA + Malonyl-[acyl-carrier protein] (R01626, EC 2.3.1.39). Catalysed by [acyl-carrier-protein] S-malonyltransferase: CFPG_721.
3) From the substrate of step 1: Acetyl-CoA => Acetyl-[acyl-carrier protein]. Reaction R01624. No gene is listed for this step.
4) Acetyl-[acyl-carrier protein] + Malonyl-[acyl-carrier protein] => Acetoacetyl-[acp]. Acetyl-[acyl-carrier protein] + Malonyl-[acyl-carrier protein] <=> Acetoacetyl-[acp] + CO2 + Acyl-carrier protein (R04355, EC 2.3.1.179). Catalysed by 3-oxoacyl-[acyl-carrier-protein] synthase II: CFPG_196.
  Alternative to steps 3-4: Acetyl-CoA + Malonyl-[acyl-carrier protein] => Acetoacetyl-[acp]. Acetyl-CoA + Malonyl-[acyl-carrier protein] <=> Acetoacetyl-[acp] + CoA + CO2 (R10707, EC 2.3.1.180). Catalysed by 3-oxoacyl-[acyl-carrier-protein] synthase III: CFPG_750.

[Further reactions]
  Acetoacetyl-[acp] => (3R)-3-Hydroxybutanoyl-[acyl-carrier protein]. (3R)-3-Hydroxybutanoyl-[acyl-carrier protein] + NADP+ <=> Acetoacetyl-[acp] + NADPH + H+ (R04533, EC 1.1.1.100). Catalysed by 3-oxoacyl-[acyl-carrier protein] reductase: CFPG_495.
  (3R)-3-Hydroxybutanoyl-[acyl-carrier protein] => But-2-enoyl-[acyl-carrier protein]. (3R)-3-Hydroxybutanoyl-[acyl-carrier protein] <=> But-2-enoyl-[acyl-carrier protein] + H2O (R04428, EC 4.2.1.59). Catalysed by UDP-3-O-[3-hydroxymyristoyl] N-acetylglucosamine deacetylase / 3-hydroxyacyl-[acyl-carrier-protein] dehydratase: CFPG_480.
  Butyryl-[acp] + Malonyl-[acyl-carrier protein] => 3-Oxohexanoyl-[acp]. Butyryl-[acp] + Malonyl-[acyl-carrier protein] <=> 3-Oxohexanoyl-[acp] + CO2 + Acyl-carrier protein (R04952, EC 2.3.1.179). Catalysed by 3-oxoacyl-[acyl-carrier-protein] synthase II: CFPG_196.
  3-Oxohexanoyl-[acp] => (3R)-3-Hydroxyhexanoyl-[acyl-carrier protein]. (3R)-3-Hydroxyhexanoyl-[acyl-carrier protein] + NADP+ <=> 3-Oxohexanoyl-[acp] + NADPH + H+ (R04953, EC 1.1.1.100). Catalysed by 3-oxoacyl-[acyl-carrier protein] reductase: CFPG_495.
  (3R)-3-Hydroxyhexanoyl-[acyl-carrier protein] => trans-Hex-2-enoyl-[acp]. (3R)-3-Hydroxyhexanoyl-[acyl-carrier protein] <=> trans-Hex-2-enoyl-[acp] + H2O (R04954, EC 4.2.1.59). Catalysed by UDP-3-O-[3-hydroxymyristoyl] N-acetylglucosamine deacetylase / 3-hydroxyacyl-[acyl-carrier-protein] dehydratase: CFPG_480.
  Hexanoyl-[acp] + Malonyl-[acyl-carrier protein] => 3-Oxooctanoyl-[acp]. Hexanoyl-[acp] + Malonyl-[acyl-carrier protein] <=> 3-Oxooctanoyl-[acp] + CO2 + Acyl-carrier protein (R04957, EC 2.3.1.179). Catalysed by 3-oxoacyl-[acyl-carrier-protein] synthase II: CFPG_196.
  3-Oxooctanoyl-[acp] => (3R)-3-Hydroxyoctanoyl-[acyl-carrier protein]. (3R)-3-Hydroxyoctanoyl-[acyl-carrier protein] + NADP+ <=> 3-Oxooctanoyl-[acp] + NADPH + H+ (R04536, EC 1.1.1.100). Catalysed by 3-oxoacyl-[acyl-carrier protein] reductase: CFPG_495.
  (3R)-3-Hydroxyoctanoyl-[acyl-carrier protein] => trans-Oct-2-enoyl-[acp]. (3R)-3-Hydroxyoctanoyl-[acyl-carrier protein] <=> trans-Oct-2-enoyl-[acp] + H2O (R04537, EC 4.2.1.59). Catalysed by UDP-3-O-[3-hydroxymyristoyl] N-acetylglucosamine deacetylase / 3-hydroxyacyl-[acyl-carrier-protein] dehydratase: CFPG_480.
  Octanoyl-[acp] + Malonyl-[acyl-carrier protein] => 3-Oxodecanoyl-[acp]. Octanoyl-[acp] + Malonyl-[acyl-carrier protein] <=> 3-Oxodecanoyl-[acp] + CO2 + Acyl-carrier protein (R04960, EC 2.3.1.179). Catalysed by 3-oxoacyl-[acyl-carrier-protein] synthase II: CFPG_196.
  3-Oxodecanoyl-[acp] => (3R)-3-Hydroxydecanoyl-[acyl-carrier protein]. (3R)-3-Hydroxydecanoyl-[acyl-carrier protein] + NADP+ <=> 3-Oxodecanoyl-[acp] + NADPH (R04534, EC 1.1.1.100). Catalysed by 3-oxoacyl-[acyl-carrier protein] reductase: CFPG_495.
  (3R)-3-Hydroxydecanoyl-[acyl-carrier protein] => trans-Dec-2-enoyl-[acp]. (3R)-3-Hydroxydecanoyl-[acyl-carrier protein] <=> trans-Dec-2-enoyl-[acp] + H2O (R04535, EC 4.2.1.59). Catalysed by UDP-3-O-[3-hydroxymyristoyl] N-acetylglucosamine deacetylase / 3-hydroxyacyl-[acyl-carrier-protein] dehydratase: CFPG_480.
  Decanoyl-[acp] + Malonyl-[acyl-carrier protein] => 3-Oxododecanoyl-[acp]. Decanoyl-[acp] + Malonyl-[acyl-carrier protein] <=> 3-Oxododecanoyl-[acp] + CO2 + Acyl-carrier protein (R04963, EC 2.3.1.179). Catalysed by 3-oxoacyl-[acyl-carrier-protein] synthase II: CFPG_196.
  3-Oxododecanoyl-[acp] => (3R)-3-Hydroxydodecanoyl-[acyl-carrier protein]. (3R)-3-Hydroxydodecanoyl-[acyl-carrier protein] + NADP+ <=> 3-Oxododecanoyl-[acp] + NADPH + H+ (R04964, EC 1.1.1.100). Catalysed by 3-oxoacyl-[acyl-carrier protein] reductase: CFPG_495.
  (3R)-3-Hydroxydodecanoyl-[acyl-carrier protein] => trans-Dodec-2-enoyl-[acp]. (3R)-3-Hydroxydodecanoyl-[acyl-carrier protein] <=> trans-Dodec-2-enoyl-[acp] + H2O (R04965, EC 4.2.1.59). Catalysed by UDP-3-O-[3-hydroxymyristoyl] N-acetylglucosamine deacetylase / 3-hydroxyacyl-[acyl-carrier-protein] dehydratase: CFPG_480.
  Dodecanoyl-[acyl-carrier protein] + Malonyl-[acyl-carrier protein] => 3-Oxotetradecanoyl-[acp]. Dodecanoyl-[acyl-carrier protein] + Malonyl-[acyl-carrier protein] <=> 3-Oxotetradecanoyl-[acp] + CO2 + Acyl-carrier protein (R04726, EC 2.3.1.179). Catalysed by 3-oxoacyl-[acyl-carrier-protein] synthase II: CFPG_196.
  3-Oxotetradecanoyl-[acp] => (3R)-3-Hydroxytetradecanoyl-[acyl-carrier protein]. (3R)-3-Hydroxytetradecanoyl-[acyl-carrier protein] + NADP+ <=> 3-Oxotetradecanoyl-[acp] + NADPH + H+ (R04566, EC 1.1.1.100). Catalysed by 3-oxoacyl-[acyl-carrier protein] reductase: CFPG_495.
  (3R)-3-Hydroxytetradecanoyl-[acyl-carrier protein] => trans-Tetradec-2-enoyl-[acp]. (3R)-3-Hydroxytetradecanoyl-[acyl-carrier protein] <=> trans-Tetradec-2-enoyl-[acp] + H2O (R04568, EC 4.2.1.59). Catalysed by UDP-3-O-[3-hydroxymyristoyl] N-acetylglucosamine deacetylase / 3-hydroxyacyl-[acyl-carrier-protein] dehydratase: CFPG_480.
  Tetradecanoyl-[acp] + Malonyl-[acyl-carrier protein] => 3-Oxohexadecanoyl-[acp]. Tetradecanoyl-[acp] + Malonyl-[acyl-carrier protein] <=> 3-Oxohexadecanoyl-[acp] + CO2 + Acyl-carrier protein (R04968, EC 2.3.1.179). Catalysed by 3-oxoacyl-[acyl-carrier-protein] synthase II: CFPG_196.
  3-Oxohexadecanoyl-[acp] => (3R)-3-Hydroxypalmitoyl-[acyl-carrier protein]. (3R)-3-Hydroxypalmitoyl-[acyl-carrier protein] + NADP+ <=> 3-Oxohexadecanoyl-[acp] + NADPH + H+ (R04543, EC 1.1.1.100). Catalysed by 3-oxoacyl-[acyl-carrier protein] reductase: CFPG_495.
  (3R)-3-Hydroxypalmitoyl-[acyl-carrier protein] => trans-Hexadec-2-enoyl-[acp]. (3R)-3-Hydroxypalmitoyl-[acyl-carrier protein] <=> trans-Hexadec-2-enoyl-[acp] + H2O (R04544, EC 4.2.1.59). Catalysed by UDP-3-O-[3-hydroxymyristoyl] N-acetylglucosamine deacetylase / 3-hydroxyacyl-[acyl-carrier-protein] dehydratase: CFPG_480.
  Hexadecanoyl-[acp] => 3-Oxostearoyl-[acp]. Hexadecanoyl-[acp] + Malonyl-[acyl-carrier protein] <=> 3-Oxostearoyl-[acp] + Acyl-carrier protein + CO2 (R07762, EC 2.3.1.179). Catalysed by 3-oxoacyl-[acyl-carrier-protein] synthase II: CFPG_196.
  3-Oxostearoyl-[acp] => (3R)-3-Hydroxyoctadecanoyl-[acyl-carrier protein]. 3-Oxostearoyl-[acp] + NADPH + H+ <=> (3R)-3-Hydroxyoctadecanoyl-[acyl-carrier protein] + NADP+ (R07763, EC 1.1.1.100). Catalysed by 3-oxoacyl-[acyl-carrier protein] reductase: CFPG_495.
